A KEGG organism pathway
Organism: Candidatus Blochmanniella floridana (Prokaryotes > Bacteria > Enterobacteria > Blochmanniella)
Projected from a reference pathway through KEGG orthologs, so not all of it need apply to this organism.

Reaction sequence 1:
(1) Pyruvate => (S)-2-Acetolactate. (S)-2-Acetolactate + CO2 <=> 2 Pyruvate (R00226, EC 2.2.1.6). Catalysed by acetolactate synthase I/II/III large subunit: ilvG (Bfl593); acetolactate synthase II small subunit: ilvM (Bfl592).
(2) (S)-2-Acetolactate <=> 3-Hydroxy-3-methyl-2-oxobutanoic acid (R05071, EC 1.1.1.86). Catalysed by ketol-acid reductoisomerase: ilvC (Bfl588).
(3) 3-Hydroxy-3-methyl-2-oxobutanoic acid => (R)-2,3-Dihydroxy-3-methylbutanoate. (R)-2,3-Dihydroxy-3-methylbutanoate + NADP+ <=> 3-Hydroxy-3-methyl-2-oxobutanoic acid + NADPH + H+ (R04440, EC 1.1.1.86). Catalysed by ketol-acid reductoisomerase: ilvC.
- Alternative to steps 2-3: (S)-2-Acetolactate => (R)-2,3-Dihydroxy-3-methylbutanoate. (R)-2,3-Dihydroxy-3-methylbutanoate + NADP+ <=> (S)-2-Acetolactate + NADPH + H+ (R04439, EC 1.1.1.86). Catalysed by ketol-acid reductoisomerase: ilvC.
(4) (R)-2,3-Dihydroxy-3-methylbutanoate => 3-Methyl-2-oxobutanoic acid. (R)-2,3-Dihydroxy-3-methylbutanoate <=> 3-Methyl-2-oxobutanoic acid + H2O (R04441, EC 4.2.1.9). Catalysed by dihydroxy-acid dehydratase: ilvD (Bfl590).
(5) 3-Methyl-2-oxobutanoic acid <=> L-Valine. L-Valine + 2-Oxoglutarate <=> 3-Methyl-2-oxobutanoic acid + L-Glutamate (R01214, EC 2.6.1.42). Catalysed by branched-chain amino acid aminotransferase: ilvE (Bfl591).
(6) New starting compound: 2-Oxobutanoate => (S)-2-Aceto-2-hydroxybutanoate. Pyruvate + 2-Oxobutanoate <=> (S)-2-Aceto-2-hydroxybutanoate + CO2 (R08648, EC 2.2.1.6). Catalysed by acetolactate synthase I/II/III large subunit: ilvG; acetolactate synthase II small subunit: ilvM.
(7) (S)-2-Aceto-2-hydroxybutanoate <=> (R)-3-Hydroxy-3-methyl-2-oxopentanoate (R05069, EC 1.1.1.86). Catalysed by ketol-acid reductoisomerase: ilvC.
(8) (R)-3-Hydroxy-3-methyl-2-oxopentanoate => (R)-2,3-Dihydroxy-3-methylpentanoate. (R)-2,3-Dihydroxy-3-methylpentanoate + NADP+ <=> (R)-3-Hydroxy-3-methyl-2-oxopentanoate + NADPH + H+ (R05068, EC 1.1.1.86). Catalysed by ketol-acid reductoisomerase: ilvC.
(9) (R)-2,3-Dihydroxy-3-methylpentanoate => (S)-3-Methyl-2-oxopentanoic acid. (R)-2,3-Dihydroxy-3-methylpentanoate <=> (S)-3-Methyl-2-oxopentanoic acid + H2O (R05070, EC 4.2.1.9). Catalysed by dihydroxy-acid dehydratase: ilvD.
(10) (S)-3-Methyl-2-oxopentanoic acid <=> L-Isoleucine. L-Isoleucine + 2-Oxoglutarate <=> (S)-3-Methyl-2-oxopentanoic acid + L-Glutamate (R02199, EC 2.6.1.42). Catalysed by branched-chain amino acid aminotransferase: ilvE.

Reaction sequence 2:
(1) 3-Methyl-2-oxobutanoic acid + Acetyl-CoA => alpha-Isopropylmalate. alpha-Isopropylmalate + CoA <=> Acetyl-CoA + 3-Methyl-2-oxobutanoic acid + H2O (R01213, EC 2.3.3.13). Catalysed by 2-isopropylmalate synthase: leuA (Bfl133).
(2) alpha-Isopropylmalate => (2R,3S)-3-Isopropylmalate. alpha-Isopropylmalate <=> 2-Isopropylmaleate + H2O (R03968, EC 4.2.1.33). Catalysed by 3-isopropylmalate/(R)-2-methylmalate dehydratase large subunit: leuC (Bfl131); 3-isopropylmalate/(R)-2-methylmalate dehydratase small subunit: leuD (Bfl130). Then: (2R,3S)-3-Isopropylmalate <=> 2-Isopropylmaleate + H2O (R04001, EC 4.2.1.33). Catalysed by 3-isopropylmalate/(R)-2-methylmalate dehydratase large subunit: leuC; 3-isopropylmalate/(R)-2-methylmalate dehydratase small subunit: leuD.
(3) (2R,3S)-3-Isopropylmalate => 4-Methyl-2-oxopentanoate. (2R,3S)-3-Isopropylmalate + NAD+ <=> (2S)-2-Isopropyl-3-oxosuccinate + NADH + H+ (R04426, EC 1.1.1.85). Catalysed by 3-isopropylmalate dehydrogenase: leuB (Bfl132). Then: 4-Methyl-2-oxopentanoate + CO2 <=> (2S)-2-Isopropyl-3-oxosuccinate (R01652). Non-enzymatic.

Reaction sequence 3 (genes listed for only part of it):
(1) Pyruvate => (R)-2-Methylmalate. Reaction R07399. No gene is listed for this step.
(2) (R)-2-Methylmalate => 2-Methylmaleate. (R)-2-Methylmalate <=> 2-Methylmaleate + H2O (R03896, EC 4.2.1.35). Catalysed by 3-isopropylmalate/(R)-2-methylmalate dehydratase large subunit: leuC; 3-isopropylmalate/(R)-2-methylmalate dehydratase small subunit: leuD.
(3) 2-Methylmaleate => D-erythro-3-Methylmalate. 2-Methylmaleate + H2O <=> D-erythro-3-Methylmalate (R03898, EC 4.2.1.35). Catalysed by 3-isopropylmalate/(R)-2-methylmalate dehydratase large subunit: leuC; 3-isopropylmalate/(R)-2-methylmalate dehydratase small subunit: leuD.
(4) D-erythro-3-Methylmalate => 2-Oxobutanoate. 2-Oxobutanoate + CO2 + NADH + H+ <=> D-erythro-3-Methylmalate + NAD+ (R00994, EC 1.1.1.85). Catalysed by 3-isopropylmalate dehydrogenase: leuB.

Further reactions:
- 4-Phospho-L-aspartate => L-Aspartate 4-semialdehyde. L-Aspartate 4-semialdehyde + Orthophosphate + NADP+ <=> 4-Phospho-L-aspartate + NADPH + H+ (R02291, EC 1.2.1.11). Catalysed by aspartate-semialdehyde dehydrogenase: asd (Bfl574).
- Links 2-Oxoglutarate + L-Phenylalanine and L-Glutamate + Phenylpyruvate. L-Phenylalanine + 2-Oxoglutarate <=> Phenylpyruvate + L-Glutamate (R00694, EC 2.6.1.1). Catalysed by aspartate aminotransferase: aspC (Bfl422).
- Links 2-Oxoglutarate + L-Tyrosine and L-Glutamate + 3-(4-Hydroxyphenyl)pyruvate. L-Tyrosine + 2-Oxoglutarate <=> 3-(4-Hydroxyphenyl)pyruvate + L-Glutamate (R00734, EC 2.6.1.1). Catalysed by aspartate aminotransferase: aspC.
- 2-Oxoglutarate => Succinyl-CoA. 2-Oxoglutarate + CoA + NAD+ <=> Succinyl-CoA + CO2 + NADH + H+ (R08549, EC 1.2.1.105). Catalysed by 2-oxoglutarate dehydrogenase E1 component: sucA (Bfl331); dihydrolipoyl dehydrogenase: lpdA (Bfl151); 2-oxoglutarate dehydrogenase E2 component (dihydrolipoamide succinyltransferase): sucB (Bfl332).
- 2-Oxoadipate => Glutaryl-CoA. 2-Oxoadipate + CoA + NAD+ <=> Glutaryl-CoA + CO2 + NADH + H+ (R01933, EC 1.2.1.-). Catalysed by dihydrolipoyl dehydrogenase: lpdA; 2-oxoglutarate dehydrogenase E2 component (dihydrolipoamide succinyltransferase): sucB.
- Pyruvate => Acetyl-CoA. Pyruvate + CoA + NAD+ <=> Acetyl-CoA + CO2 + NADH + H+ (R00209, EC 1.2.1.104). Catalysed by pyruvate dehydrogenase E1 component: aceE (Bfl153); dihydrolipoyl dehydrogenase: lpdA; pyruvate dehydrogenase E2 component (dihydrolipoyllysine-residue acetyltransferase): aceF (Bfl152).
- 3-Methyl-2-oxobutanoic acid => 2-Methylpropanoyl-CoA. 3-Methyl-2-oxobutanoic acid + CoA + NAD+ <=> 2-Methylpropanoyl-CoA + CO2 + NADH + H+ (R01210, EC 1.2.1.25). Catalysed by dihydrolipoyl dehydrogenase: lpdA.
- 2-Oxobutanoate <=> (S)-2-Aminobutanoate. (S)-2-Aminobutanoate + 2-Oxoglutarate <=> 2-Oxobutanoate + L-Glutamate (R10991, EC 2.6.1.42). Catalysed by branched-chain amino acid aminotransferase: ilvE.
- (S)-3-Methyl-2-oxopentanoic acid => (S)-2-Methylbutanoyl-CoA. (S)-3-Methyl-2-oxopentanoic acid + CoA + NAD+ <=> (S)-2-Methylbutanoyl-CoA + CO2 + NADH + H+ (R03171, EC 1.2.1.25). Catalysed by dihydrolipoyl dehydrogenase: lpdA.
- Oxaloacetate <=> L-Aspartate. L-Aspartate + 2-Oxoglutarate <=> Oxaloacetate + L-Glutamate (R00355, EC 2.6.1.1). Catalysed by aspartate aminotransferase: aspC.
- alpha-Isopropylmalate => (2R,3S)-3-Isopropylmalate. (2R,3S)-3-Isopropylmalate <=> alpha-Isopropylmalate (R10170, EC 4.2.1.33). Catalysed by 3-isopropylmalate/(R)-2-methylmalate dehydratase large subunit: leuC; 3-isopropylmalate/(R)-2-methylmalate dehydratase small subunit: leuD.
- (2R,3S)-3-Isopropylmalate => 4-Methyl-2-oxopentanoate. (2R,3S)-3-Isopropylmalate + NAD+ <=> 4-Methyl-2-oxopentanoate + CO2 + NADH + H+ (R10052, EC 1.1.1.85). Catalysed by 3-isopropylmalate dehydrogenase: leuB.
- 4-Methyl-2-oxopentanoate <=> L-Leucine. L-Leucine + 2-Oxoglutarate <=> 4-Methyl-2-oxopentanoate + L-Glutamate (R01090, EC 2.6.1.42). Catalysed by branched-chain amino acid aminotransferase: ilvE.
- 4-Methyl-2-oxopentanoate => 3-Methylbutanoyl-CoA. 4-Methyl-2-oxopentanoate + CoA + NAD+ <=> 3-Methylbutanoyl-CoA + CO2 + NADH + H+ (R01651, EC 1.2.1.25). Catalysed by dihydrolipoyl dehydrogenase: lpdA.
- 2-(2'-Methylthio)ethylmalic acid <=> 3-(2'-Methylthio)ethylmalic acid (R08620, EC 4.2.1.170). Catalysed by 3-isopropylmalate/(R)-2-methylmalate dehydratase large subunit: leuC.
- Links 2-Oxo-5-methylthiopentanoic acid and Homomethionine. 2-Oxo-5-methylthiopentanoic acid + L-Amino acid <=> Homomethionine + 2-Oxo acid (R08622, EC 2.6.1.-). Catalysed by branched-chain amino acid aminotransferase: ilvE.
- 2-(3'-Methylthio)propylmalic acid <=> 3-(3'-Methylthio)propylmalic acid (R08624, EC 4.2.1.170). Catalysed by 3-isopropylmalate/(R)-2-methylmalate dehydratase large subunit: leuC.
- Links 2-Oxo-6-methylthiohexanoic acid and Dihomomethionine. 2-Oxo-6-methylthiohexanoic acid + L-Amino acid <=> Dihomomethionine + 2-Oxo acid (R08626, EC 2.6.1.-). Catalysed by branched-chain amino acid aminotransferase: ilvE.
- 2-(4'-Methylthio)butylmalic acid <=> 3-(4'-Methylthio)butylmalic acid (R08628, EC 4.2.1.170). Catalysed by 3-isopropylmalate/(R)-2-methylmalate dehydratase large subunit: leuC.
- 2-(5'-Methylthio)pentylmalic acid <=> 3-(5'-Methylthio)pentylmalic acid (R08634, EC 4.2.1.170). Catalysed by 3-isopropylmalate/(R)-2-methylmalate dehydratase large subunit: leuC.
- 2-(6'-Methylthio)hexylmalic acid <=> 3-(6'-Methylthio)hexylmalic acid (R08641, EC 4.2.1.170). Catalysed by 3-isopropylmalate/(R)-2-methylmalate dehydratase large subunit: leuC.
- 2-(7'-Methylthio)heptylmalic acid <=> 3-(7'-Methylthio)heptylmalic acid (R08645, EC 4.2.1.170). Catalysed by 3-isopropylmalate/(R)-2-methylmalate dehydratase large subunit: leuC.

This pathway is 2-Oxocarboxylic acid metabolism - Candidatus Blochmanniella floridana.
KEGG pathway bfl01210
Class: Pathway map

2-Oxocarboxylic acids, also called 2-oxo acids and alpha-keto acids, are the most elementary set of metabolites that includes pyruvate (2-oxopropanoate), 2-oxobutanoate, oxaloacetate (2-oxosuccinate) and 2-oxoglutarate. This diagram illustrates the architecture of chain extension and modification reaction modules for 2-oxocarboxylic acids. The chain extension module RM001 is a tricarboxylic pathway where acetyl-CoA derived carbon is used to extend the chain length by one. The chain modification modules RM002 (including RM032) and RM033, together with a reductive amination step (RC00006 or RC00036), generate basic and branched-chain amino acids, respectively. The modification module RM030 is used in the biosynthesis of glucosinolates, a class of plant secondary metabolites, for conversion to oxime followed by addition of thio-glucose moiety. Furthermore, the chain extension from 2-oxoadipate to 2-oxosuberate is followed by coenzyme B biosynthesis in methonogenic archaea.

Modules complete in this genome:
- Valine/isoleucine biosynthesis, pyruvate => valine / 2-oxobutanoate => isoleucine (M00019)
- Citrate cycle, second carbon oxidation, 2-oxoglutarate => oxaloacetate (M00011)
- Leucine biosynthesis, 2-oxoisovalerate => 2-oxoisocaproate (M00432)
- Pyruvate oxidation, pyruvate => acetyl-CoA (M00307)
